Inorganic Ion Transport and Metabolism in Chlorobaculum parvum NCIB 8327
Subsystem of KBase model GCF_000020505.1, a genome-scale metabolic model of Chlorobaculum parvum NCIB 8327. It holds 7 reactions and 13 genes.
The model file names no subsystems; reactions are grouped by the subsystem or pathway that their identifiers have in BiGG, VMH, KEGG or MetaCyc, so a group may be only a fragment of its pathway.

reaction | equation | compartment | EC | gene rule | PMID
rxn05516_c0: Cadmium-translocating P-type ATPase | H2O [cytosol] + ATP [cytosol] + Cd2+ [cytosol] -> ADP [cytosol] + Phosphate [cytosol] + H+ [cytosol] + Cd2+ [extracellular space] | several | 3.6.3.3, 3.6.3.46, 3.A.3.-.- | CPAR_RS02595 and CPAR_RS10610 and CPAR_RS04345 | -
rxn05555_c0: iron (II) transport via ABC system | H2O [cytosol] + ATP [cytosol] + Fe2+ [extracellular space] -> ADP [cytosol] + Phosphate [cytosol] + H+ [cytosol] + Fe2+ [cytosol] | several | - | CPAR_RS10230 and CPAR_RS07255 | -
rxn05145_c0: phosphate-transporting ATPase | H2O [cytosol] + ATP [cytosol] + Phosphate [extracellular space] <-> ADP [cytosol] + 2 Phosphate [cytosol] + H+ [cytosol] | several | 3.6.3.27, 3.A.1.7.-, 7.3.2.1 | CPAR_RS04695 and CPAR_RS04710 and CPAR_RS04705 and CPAR_RS04685 and CPAR_RS04700 | -
rxn05150_c0: zinc transport via ABC system | H2O [cytosol] + ATP [cytosol] + Zn2+ [extracellular space] -> ADP [cytosol] + Phosphate [cytosol] + Zn2+ [cytosol] + H+ [cytosol] | several | 3.A.1.15.-, 7.2.2.s | CPAR_RS00740 and CPAR_RS00745 and CPAR_RS00750 | -
rxn05195_c0: ATP phosphohydrolase (ferric-ion-transporting) | H2O [cytosol] + ATP [cytosol] + fe3 [extracellular space] -> ADP [cytosol] + Phosphate [cytosol] + H+ [cytosol] + fe3 [cytosol] | several | 3.6.3.30, 7.2.2.e | - | -
rxn10343_c0: Mercury (Hg+2) ABC transporter | H2O [cytosol] + ATP [cytosol] + Hg2+ [cytosol] -> ADP [cytosol] + Phosphate [cytosol] + H+ [cytosol] + Hg2+ [extracellular space] | several | - | CPAR_RS02595 and CPAR_RS10610 and CPAR_RS04345 | -
rxn08688_c0: Hydrogen sulfide oxidation | Sulfate + H+ -> 2 O2 + H2S | cytosol | - | - | -